galactosedegradationII in an organism or community that the file does not name
Subsystem of PlantCoreMetabolism v2.1.0 (corihart/Thesis_code), a genome-scale metabolic model of an organism or community that the file does not name. It holds 3 reactions.

1. GLUC1PURIDYLTRANS-RXN:UTP--glucose-1-phosphate uridylyltransferase, EC 2.7.7.9
   GLC-1-P + UTP + 0.46 H+ <=> UDP_GLUCOSE + PPi  (cytoplasm)

2. UGD-RXN:NIL, EC 1.1.1.22
   H2O + UDP_GLUCOSE + 2 NAD => UDP-GLUCURONATE + 2 NADH + 3.1 H+  (cytoplasm)

3. SUCROSE-SYNTHASE-RXN:Sucrose synthase, EC 2.4.1.13
   Sucrose + UDP + 1.02 H+ => UDP_GLUCOSE + FRU  (cytoplasm)